Parageobacillus_toebii_MAG_03_testmultiplegenomes (TheMEMOLab/SalmonMicrobialGenomeAtlas_SMGA): Glyoxylate and dicarboxylate metabolism
Organism: Parageobacillus toebii
12 reactions and 13 genes.

1. Formate Dehydrogenase (FDH), EC 1.2.1.2
   Formate + NAD+ => CO2 + NADH  (cytosol)
   Genes: Parageobacillus_toebii_MAG_03__testmultiplegenomes.RAST.CDS.1490 or Parageobacillus_toebii_MAG_03__testmultiplegenomes.RAST.CDS.2188

2. Glyoxylate synthase, reversible (GLXS)
   CoA + H+ + L-malate <=> Acetyl-CoA + glyoxylate + H2O  (cytosol)
   Genes: Parageobacillus_toebii_MAG_03__testmultiplegenomes.RAST.CDS.2349

3. Glyoxylate Oxidase (GLXO1)
   glyoxylate + H2O + NAD+ => 2 H+ + NADH + oxalate(2-)  (cytosol)
   Genes: Parageobacillus_toebii_MAG_03__testmultiplegenomes.RAST.CDS.1857 or Parageobacillus_toebii_MAG_03__testmultiplegenomes.RAST.CDS.80 or Parageobacillus_toebii_MAG_03__testmultiplegenomes.RAST.CDS.1074

4. Glycolate dehydrogenase (NAD) (GLYCLTDx), EC 1.1.1.26, 1.1.1.29, 1.1.1.79
   glyoxylate + H+ + NADH => glycolate + NAD+  (cytosol)
   Genes: Parageobacillus_toebii_MAG_03__testmultiplegenomes.RAST.CDS.3213

5. Glycolate oxidase (GLYCTO1), EC 1.1.3.15
   glycolate + O2 => glyoxylate + Hydrogen peroxide  (cytosol)
   Genes: Parageobacillus_toebii_MAG_03__testmultiplegenomes.RAST.CDS.2348 and Parageobacillus_toebii_MAG_03__testmultiplegenomes.RAST.CDS.3112

6. Glycolate Dehydrogenase (NADP) (GLYCLTDy), EC 1.1.1.79
   glyoxylate + H+ + NADPH => glycolate + NADP+  (cytosol)
   Genes: Parageobacillus_toebii_MAG_03__testmultiplegenomes.RAST.CDS.3213 or Parageobacillus_toebii_MAG_03__testmultiplegenomes.RAST.CDS.3213

7. Glycolate oxidase (GLYCTO2)
   glycolate + Ubiquinone-8 => glyoxylate + Ubiquinol-8  (cytosol)
   Genes: Parageobacillus_toebii_MAG_03__testmultiplegenomes.RAST.CDS.367 and Parageobacillus_toebii_MAG_03__testmultiplegenomes.RAST.CDS.366 and Parageobacillus_toebii_MAG_03__testmultiplegenomes.RAST.CDS.2348

8. Glycolate oxidase (GLYCTO3)
   glycolate + Menaquinone 8 => glyoxylate + Menaquinol 8  (cytosol)
   Genes: Parageobacillus_toebii_MAG_03__testmultiplegenomes.RAST.CDS.367 and Parageobacillus_toebii_MAG_03__testmultiplegenomes.RAST.CDS.366 and Parageobacillus_toebii_MAG_03__testmultiplegenomes.RAST.CDS.2348

9. Glycolate oxidase (GLYCTO4)
   2-Demethylmenaquinone 8 + glycolate => 2-Demethylmenaquinol 8 + glyoxylate  (cytosol)
   Genes: Parageobacillus_toebii_MAG_03__testmultiplegenomes.RAST.CDS.366 and Parageobacillus_toebii_MAG_03__testmultiplegenomes.RAST.CDS.2348 and Parageobacillus_toebii_MAG_03__testmultiplegenomes.RAST.CDS.367

10. hydroxypyruvate isomerase (HPYRI), EC 5.3.1.22
   3-hydroxypyruvate <=> 2-Hydroxy-3-oxopropanoate  (cytosol)
   Genes: Parageobacillus_toebii_MAG_03__testmultiplegenomes.RAST.CDS.369

11. tartronate semialdehyde reductase irreversible (TRSAR)
   2-Hydroxy-3-oxopropanoate + H+ + NADH => D-glycerate + NAD+  (cytosol)
   Genes: Parageobacillus_toebii_MAG_03__testmultiplegenomes.RAST.CDS.1305

12. tartronate semialdehyde reductase, NADP (TRSARry)
   2-Hydroxy-3-oxopropanoate + H+ + NADPH <=> D-glycerate + NADP+  (cytosol)
   Genes: Parageobacillus_toebii_MAG_03__testmultiplegenomes.RAST.CDS.1305